Amino Acid Metabolism in Bacillus sinesaloumensis Marseille P3516
Subsystem of EMBL GEMs Bacillus sinesaloumensis Marseille P3516, a genome-scale metabolic model of Bacillus sinesaloumensis Marseille P3516. It holds 3 reactions and 2 genes.
The model file names no subsystems; reactions are grouped by the subsystem or pathway that their identifiers have in BiGG, VMH, KEGG or MetaCyc, so a group may be only a fragment of its pathway.

reaction | equation | compartment | EC | gene rule | PMID
L-alanine dehydrogenase | L-Alanine + H2O + NAD+ -> H+ + NADH + Ammonium + Pyruvate | cytosol | 1.4.1.1 | WP_077619069.1 | -
Pyridoxal-5-phosphate synthase | Glyceraldehyde 3-phosphate + L-Glutamine + Alpha-D-Ribose 5-phosphate -> L-Glutamate + H+ + 3 H2O + Phosphate + Pyridoxal 5'-phosphate | cytosol | - | - | -
Ornithine transacetylase | N2-Acetyl-L-ornithine + L-Glutamate <-> N-Acetyl-L-glutamate + Ornithine | cytosol | 2.3.1.35 | WP_077617150.1 | -

Genes: WP_077619069.1, WP_077617150.1